One subsystem of output_orthofinder_from_ec042 (PaulineGHG/aucomana), a genome-scale metabolic model of an organism or community that the file does not name: 13 reactions and 17 genes.

reaction | equation | compartment | EC | gene rule | PMID
NAD-dependent malic enzyme | (S)-malate + NAD+ => pyruvate + CO2 + NADH | cytosol | - | UTI89_C1697 | -
phosphoenolpyruvate synthase (pyruvate, water dikinase (PEP synthase) | H2O + ATP + pyruvate <=> 2 H+ + phosphate + phosphoenolpyruvate + AMP | cytosol | - | UTI89_C1895 | -
enolase | 2-phospho-D-glycerate <=> H2O + phosphoenolpyruvate | cytosol | - | UTI89_C3148 | -
phosphoglycerate mutase 2 | 2-phospho-D-glycerate <=> 3-phospho-D-glycerate | cytosol | - | (UTI89_C4157) or (UTI89_C5168) | -
phosphoglycerate kinase | 3-phospho-D-glycerate + ATP <=> 3-phospho-D-glyceroyl phosphate + ADP | cytosol | - | UTI89_C3309 | -
glyceraldehyde-3-phosphate dehydrogenase C | D-glyceraldehyde 3-phosphate + phosphate + NAD+ <=> H+ + 3-phospho-D-glyceroyl phosphate + NADH | cytosol | - | (UTI89_C1638) or (UTI89_C1975) | -
fructose-bisphosphate aldolase class 2 | β-D-fructose 1,6-bisphosphate <=> glycerone phosphate + D-glyceraldehyde 3-phosphate | cytosol | - | (UTI89_C3308) or (UTI89_C2371) | -
triosephosphate isomerase | D-glyceraldehyde 3-phosphate <=> glycerone phosphate | cytosol | - | UTI89_C4503 | -
fructose-1,6-bisphosphatase class II | β-D-fructose 1,6-bisphosphate + H2O => phosphate + β-D-fructofuranose 6-phosphate | cytosol | - | (UTI89_C4836) or (UTI89_C4509) | -
glucose-6-phosphate isomerase | D-glucopyranose 6-phosphate <=> β-D-fructofuranose 6-phosphate | cytosol | - | UTI89_C4593 | -
NAD-dependent malic enzyme | (S)-malate + NAD+ <=> oxaloacetate + NADH + H+ | cytosol | - | (UTI89_C3667) or (UTI89_C1697) | -
phosphoenolpyruvate carboxykinase [ATP] | oxaloacetate + ATP => phosphoenolpyruvate + ADP + CO2 | cytosol | - | UTI89_C3903 | -
NADP-dependent malic enzyme | (S)-malate + NADP+ => pyruvate + CO2 + NADPH | cytosol | - | UTI89_C2787 | -

Subsystem: gluconeogenesis I